De Novo Triacylglycerol Biosynthesis TG(22:2(13Z,16Z)/20:5(5Z,8Z,11Z,14Z,17Z)/22:2(13Z,16Z)) (PW175396)

Organism: Rattus norvegicus
Category: Metabolic
Propagated by homology from PW026067

Description:
A triglyceride (TG, triacylglycerol, TAG, or triacylglyceride) is an ester derived from glycerol and three fatty acids. Triglycerides are the main constituents of body fat in humans and other animals, as well as vegetable fat. They are also present in the blood to enable the bidirectional transference of adipose fat and blood glucose from the liver, and are a major component of human skin oils. (Wikipedia) De novo biosynthesis of triglycerides is also known as the phosphatidic acid pathway, and it is mainly associated with the liver and adipose tissue. All membrane-localized enzymes are coloured dark green in the image. First, dihydroxyacetone phosphate (or glycerone phosphate) from glycolysis is used by the cytosolic enzyme glycerol-3-phosphate dehydrogenase [NAD(+)] to synthesize sn-glycerol 3-phosphate. Second, the mitochondrial outer membrane enzyme glycerol-3-phosphate acyltransferase esterifies an acyl-group to the sn-1 position of sn-glycerol 3-phosphate to form 1-acyl-sn-glycerol 3-phosphate (lysophosphatidic acid or LPA). The next three steps are localized to the endoplasmic reticulum membrane. The enzyme 1-acyl-sn-glycerol-3-phosphate acyltransferase converts LPA into phosphatidic acid (1,2-diacyl-sn-glycerol 3-phosphate) by esterifying an acyl-group to the sn-2 position of the glycerol backbone. Next, magnesium-dependent phosphatidate phosphatase catalyzes the conversion of phosphatidic acid into diacylglycerol. Last, the enzyme diacylglycerol O-acyltransferase synthesizes triacylglycerol from diacylglycerol and a fatty acyl-CoA.

Reactions among these elements:
1. Dihydroxyacetone phosphate + NADH => Glycerol 3-phosphate + NAD; catalyst: Glycerol-3-phosphate dehydrogenase [NAD(+)], cytoplasmic
2. Docosadienoyl-CoA + Glycerol 3-phosphate => Coenzyme A + LysoPA(22:2(13Z,16Z)/0:0); catalyst: Glycerol-3-phosphate acyltransferase (Gpat2)
3. LysoPA(22:2(13Z,16Z)/0:0) + Eicosapentaenoyl-CoA => Coenzyme A + PA(22:2(13Z,16Z)/20:5(5Z,8Z,11Z,14Z,17Z)); catalyst: 1-Acyl-sn-glycerol-3-phosphate acyltransferase
4. PA(22:2(13Z,16Z)/20:5(5Z,8Z,11Z,14Z,17Z)) + Water => DG(22:2(13Z,16Z)/20:5(5Z,8Z,11Z,14Z,17Z)/0:0) + Phosphate; catalyst: Phosphatidate phosphatase
5. DG(22:2(13Z,16Z)/20:5(5Z,8Z,11Z,14Z,17Z)/0:0) + Docosadienoyl-CoA => TG(22:2(13Z,16Z)/20:5(5Z,8Z,11Z,14Z,17Z)/22:2(13Z,16Z)) + Coenzyme A; catalyst: Diacylglycerol O-acyltransferase

Proteins:
Glycerol-3-phosphate dehydrogenase [NAD(+)], cytoplasmic (Gpd1, Q5I0F4)

Metabolites:
Coenzyme A; DG(22:2(13Z,16Z)/20:5(5Z,8Z,11Z,14Z,17Z)/0:0); Dihydroxyacetone phosphate; Docosadienoyl-CoA; Eicosapentaenoyl-CoA; Glycerol 3-phosphate; Hydrogen Ion; LysoPA(22:2(13Z,16Z)/0:0); NAD; NADH; PA(22:2(13Z,16Z)/20:5(5Z,8Z,11Z,14Z,17Z)); Phosphate; TG(22:2(13Z,16Z)/20:5(5Z,8Z,11Z,14Z,17Z)/22:2(13Z,16Z)); Water